Biosynthesis of cofactors - Qipengyuania soli
KEGG pathway qso01240
Organism: Qipengyuania soli (Prokaryotes > Bacteria > Alphaproteobacteria > Qipengyuania)
Derived from the reference map by orthology, which does not show that the pathway is active here.
Class: Pathway map

[Tetrahydrofolate biosynthesis, GTP => THF (module M00126, complete in this genome)]
(1) GTP => Formamidopyrimidine nucleoside triphosphate. GTP + H2O <=> Formamidopyrimidine nucleoside triphosphate (R00428, EC 3.5.4.16). Catalysed by GTP cyclohydrolase IA: folE (IRL76_04385).
(2) Formamidopyrimidine nucleoside triphosphate => 2,5-Diaminopyrimidine nucleoside triphosphate. Formamidopyrimidine nucleoside triphosphate + H2O <=> 2,5-Diaminopyrimidine nucleoside triphosphate + Formate (R05046, EC 3.5.4.16). Catalysed by GTP cyclohydrolase IA: folE.
(3) 2,5-Diaminopyrimidine nucleoside triphosphate <=> 2,5-Diamino-6-(5'-triphosphoryl-3',4'-trihydroxy-2'-oxopentyl)-amino-4-oxopyrimidine (R05048, EC 3.5.4.16). Catalysed by GTP cyclohydrolase IA: folE.
(4) 2,5-Diamino-6-(5'-triphosphoryl-3',4'-trihydroxy-2'-oxopentyl)-amino-4-oxopyrimidine => 7,8-Dihydroneopterin 3'-triphosphate. 7,8-Dihydroneopterin 3'-triphosphate + H2O <=> 2,5-Diamino-6-(5'-triphosphoryl-3',4'-trihydroxy-2'-oxopentyl)-amino-4-oxopyrimidine (R04639, EC 3.5.4.16). Catalysed by GTP cyclohydrolase IA: folE.
(5) 7,8-Dihydroneopterin 3'-triphosphate => Dihydroneopterin phosphate. Reaction R04638. No gene is listed for this step.
(6) Dihydroneopterin phosphate => 7,8-Dihydroneopterin. Reaction R04621. No gene is listed for this step.
- Alternative to steps 5-6: 7,8-Dihydroneopterin 3'-triphosphate => 7,8-Dihydroneopterin. 7,8-Dihydroneopterin 3'-triphosphate + 3 H2O <=> 7,8-Dihydroneopterin + 3 Orthophosphate (R04620, EC 3.1.3.1). Catalysed by alkaline phosphatase: IRL76_13750; alkaline phosphatase D: IRL76_13420, family.
(7) 7,8-Dihydroneopterin => 6-(Hydroxymethyl)-7,8-dihydropterin. 7,8-Dihydroneopterin <=> Glycolaldehyde + 6-(Hydroxymethyl)-7,8-dihydropterin (R03504, EC 4.1.2.25). Catalysed by 7,8-dihydroneopterin aldolase/epimerase/oxygenase: IRL76_03245.
(8) 6-(Hydroxymethyl)-7,8-dihydropterin => 6-Hydroxymethyl-7,8-dihydropterin diphosphate. ATP + 6-(Hydroxymethyl)-7,8-dihydropterin <=> AMP + 6-Hydroxymethyl-7,8-dihydropterin diphosphate (R03503, EC 2.7.6.3). Catalysed by 2-amino-4-hydroxy-6-hydroxymethyldihydropteridine diphosphokinase: folK (IRL76_10545).
(9) From the product of step 7: 6-(Hydroxymethyl)-7,8-dihydropterin => Dihydropteroate. 6-(Hydroxymethyl)-7,8-dihydropterin + 4-Aminobenzoate <=> Dihydropteroate + H2O (R03066, EC 2.5.1.15). Catalysed by dihydropteroate synthase: folP (IRL76_02745).
(10) From the product of step 8: 6-Hydroxymethyl-7,8-dihydropterin diphosphate => Dihydropteroate. 6-Hydroxymethyl-7,8-dihydropterin diphosphate + 4-Aminobenzoate <=> Diphosphate + Dihydropteroate (R03067, EC 2.5.1.15). Catalysed by dihydropteroate synthase: folP.
(11) Dihydropteroate => Dihydrofolate. ATP + Dihydropteroate + L-Glutamate <=> ADP + Orthophosphate + Dihydrofolate (R02237, EC 6.3.2.12, 6.3.2.17). Catalysed by dihydrofolate synthase / folylpolyglutamate synthase: IRL76_07125.
(12) Dihydrofolate <=> Tetrahydrofolate. Tetrahydrofolate + NAD+ <=> Dihydrofolate + NADH + H+ (R00936, EC 1.5.1.3). Catalysed by dihydrofolate reductase: IRL76_12385. Alternatively: Tetrahydrofolate + NADP+ <=> Dihydrofolate + NADPH + H+ (R00939, EC 1.5.1.3). Catalysed by dihydrofolate reductase: IRL76_12385.

[Pyrimidine ribonucleotide biosynthesis, UMP => UDP/UTP,CDP/CTP (module M00052, complete in this genome)]
(1) UMP <=> UDP. ATP + UMP <=> ADP + UDP (R00158, EC 2.7.4.22). Catalysed by uridylate kinase: IRL76_03800.
(2) UDP <=> UTP. ATP + UDP <=> ADP + UTP (R00156, EC 2.7.4.6). Catalysed by nucleoside-diphosphate kinase: ndk (IRL76_08685).
(3) UTP => CTP. ATP + UTP + Ammonia <=> ADP + Orthophosphate + CTP (R00571, EC 6.3.4.2). Catalysed by CTP synthase: IRL76_05940. Alternatively: ATP + UTP + L-Glutamine + H2O <=> ADP + Orthophosphate + CTP + L-Glutamate (R00573, EC 6.3.4.2). Catalysed by CTP synthase: IRL76_05940.
(4) CTP <=> CDP. ATP + CDP <=> ADP + CTP (R00570, EC 2.7.4.6). Catalysed by nucleoside-diphosphate kinase: ndk.

[NAD biosynthesis, aspartate => quinolinate => NAD (module M00115, complete in this genome)]
(1) L-Aspartate => Iminoaspartate. L-Aspartate + Oxygen <=> Iminoaspartate + Hydrogen peroxide (R00481, EC 1.4.3.16). Catalysed by L-aspartate oxidase: nadB (IRL76_14125).
(2) Iminoaspartate => Quinolinate. Quinolinate + 2 H2O + Orthophosphate <=> Iminoaspartate + Glycerone phosphate (R04292, EC 2.5.1.72). Catalysed by quinolinate synthase: nadA (IRL76_01245).
(3) Quinolinate => Nicotinate D-ribonucleotide. Nicotinate D-ribonucleotide + Diphosphate + CO2 <=> Quinolinate + 5-Phospho-alpha-D-ribose 1-diphosphate (R03348, EC 2.4.2.19). Catalysed by nicotinate-nucleotide pyrophosphorylase (carboxylating): nadC (IRL76_13130).
(4) Nicotinate D-ribonucleotide => Deamino-NAD+. ATP + Nicotinate D-ribonucleotide <=> Diphosphate + Deamino-NAD+ (R03005, EC 2.7.7.18). Catalysed by nicotinate-nucleotide adenylyltransferase: IRL76_12580.
(5) Deamino-NAD+ => NAD+. ATP + Deamino-NAD+ + L-Glutamine + H2O <=> AMP + Diphosphate + NAD+ + L-Glutamate (R00257, EC 6.3.5.1). Catalysed by NAD+ synthase (glutamine-hydrolysing): IRL76_04235.

[Coenzyme A biosynthesis, pantothenate => CoA (module M00120, complete in this genome)]
(1) Pantothenate => D-4'-Phosphopantothenate. ATP + Pantothenate <=> ADP + D-4'-Phosphopantothenate (R03018, EC 2.7.1.33). Catalysed by type III pantothenate kinase: IRL76_06045.
(2) D-4'-Phosphopantothenate => (R)-4'-Phosphopantothenoyl-L-cysteine. CTP + D-4'-Phosphopantothenate + L-Cysteine <=> CMP + Diphosphate + (R)-4'-Phosphopantothenoyl-L-cysteine (R04231, EC 6.3.2.5). Catalysed by phosphopantothenoylcysteine decarboxylase / phosphopantothenate---cysteine ligase: IRL76_14415.
(3) (R)-4'-Phosphopantothenoyl-L-cysteine => Pantetheine 4'-phosphate. (R)-4'-Phosphopantothenoyl-L-cysteine <=> Pantetheine 4'-phosphate + CO2 (R03269, EC 4.1.1.36). Catalysed by phosphopantothenoylcysteine decarboxylase / phosphopantothenate---cysteine ligase: IRL76_14415.
(4) Pantetheine 4'-phosphate => Dephospho-CoA. ATP + Pantetheine 4'-phosphate <=> Diphosphate + Dephospho-CoA (R03035, EC 2.7.7.3). Catalysed by pantetheine-phosphate adenylyltransferase: coaD (IRL76_04990).
(5) Dephospho-CoA => CoA. ATP + Dephospho-CoA <=> ADP + CoA (R00130, EC 2.7.1.24). Catalysed by dephospho-CoA kinase: IRL76_12830.

[Molybdenum cofactor biosynthesis, GTP => molybdenum cofactor (module M00880, complete in this genome)]
(1) GTP => (8S)-3',8-Cyclo-7,8-dihydroguanosine 5'-triphosphate. GTP + S-Adenosyl-L-methionine + Reduced acceptor <=> (8S)-3',8-Cyclo-7,8-dihydroguanosine 5'-triphosphate + 5'-Deoxyadenosine + L-Methionine + Acceptor (R09394, EC 4.1.99.22). Catalysed by GTP 3',8-cyclase: moaA (IRL76_10095), moaA (IRL76_11145).
(2) (8S)-3',8-Cyclo-7,8-dihydroguanosine 5'-triphosphate => Precursor Z. (8S)-3',8-Cyclo-7,8-dihydroguanosine 5'-triphosphate + H2O <=> Precursor Z + Diphosphate (R11372, EC 4.6.1.17). Catalysed by cyclic pyranopterin monophosphate synthase: moaC (IRL76_10955).
(3) Precursor Z => Molybdopterin. Precursor Z + 2 Thiocarboxy-[sulfur-carrier protein] <=> Molybdopterin + 2 Sulfur-carrier protein (R09395, EC 2.8.1.12). Catalysed by molybdopterin synthase catalytic subunit: IRL76_03260, IRL76_10085.
(4) Molybdopterin => Adenylated molybdopterin. ATP + Molybdopterin <=> Diphosphate + Adenylated molybdopterin (R09726, EC 2.7.7.75). Catalysed by molybdopterin adenylyltransferase: moaB (IRL76_06405), IRL76_10080.
(5) Adenylated molybdopterin => Molybdoenzyme molybdenum cofactor. Adenylated molybdopterin + Molybdate <=> Molybdoenzyme molybdenum cofactor + AMP + H2O (R09735, EC 2.10.1.1). Catalysed by molybdopterin molybdotransferase: IRL76_10075, IRL76_11150.

[Adenine ribonucleotide biosynthesis, IMP => ADP,ATP (module M00049, complete in this genome)]
(1) IMP => N6-(1,2-Dicarboxyethyl)-AMP. GTP + IMP + L-Aspartate <=> GDP + Orthophosphate + N6-(1,2-Dicarboxyethyl)-AMP (R01135, EC 6.3.4.4). Catalysed by adenylosuccinate synthase: IRL76_02395.
(2) N6-(1,2-Dicarboxyethyl)-AMP => AMP. N6-(1,2-Dicarboxyethyl)-AMP <=> Fumarate + AMP (R01083, EC 4.3.2.2). Catalysed by adenylosuccinate lyase: IRL76_07080.
(3) AMP => ADP. ATP + AMP <=> 2 ADP (R00127, EC 2.7.4.3). Catalysed by adenylate kinase: IRL76_07715.
(4) ADP => ATP. ATP + NDP <=> ADP + Nucleoside triphosphate (R00331, EC 2.7.4.6). Catalysed by nucleoside-diphosphate kinase: ndk.

[Lipoic acid biosynthesis, plants and bacteria, octanoyl-ACP => dihydrolipoyl-E2/H (module M00881, complete in this genome)]
(1) Octanoyl-[acp] => [Lipoyl-carrier protein E2]-N6-octanoyl-L-lysine. Octanoyl-[acp] + Lipoyl-carrier protein E2 <=> [Lipoyl-carrier protein E2]-N6-octanoyl-L-lysine + Acyl-carrier protein (R12427, EC 2.3.1.181). Catalysed by lipoyl(octanoyl) transferase: lipB (IRL76_01210).
(2) [Lipoyl-carrier protein E2]-N6-octanoyl-L-lysine => Enzyme N6-(dihydrolipoyl)lysine. [Lipoyl-carrier protein E2]-N6-octanoyl-L-lysine + [Fe-S] cluster scaffold protein carrying a [4Fe-4S]2+ cluster + 2 S-Adenosyl-L-methionine + 2 Reduced [2Fe-2S] ferredoxin + 8 H+ <=> Enzyme N6-(dihydrolipoyl)lysine + [Fe-S] cluster scaffold protein + 2 Hydrogen sulfide + 4 Fe2+ + 2 L-Methionine + 2 5'-Deoxyadenosine + 2 Oxidized [2Fe-2S] ferredoxin (R12423, EC 2.8.1.8). Catalysed by lipoyl synthase: lipA (IRL76_05785).
(3) From the substrate of step 1: Octanoyl-[acp] => [Glycine cleavage system H]-N6-octanoyl-L-lysine. Octanoyl-[acp] + Glycine cleavage system H <=> [Glycine cleavage system H]-N6-octanoyl-L-lysine + Acyl-carrier protein (R12428, EC 2.3.1.181). Catalysed by lipoyl(octanoyl) transferase: lipB.
(4) [Glycine cleavage system H]-N6-octanoyl-L-lysine => Dihydrolipoylprotein. [Glycine cleavage system H]-N6-octanoyl-L-lysine + [Fe-S] cluster scaffold protein carrying a [4Fe-4S]2+ cluster + 2 S-Adenosyl-L-methionine + 2 Reduced [2Fe-2S] ferredoxin + 8 H+ <=> Dihydrolipoylprotein + [Fe-S] cluster scaffold protein + 2 Hydrogen sulfide + 4 Fe2+ + 2 L-Methionine + 2 5'-Deoxyadenosine + 2 Oxidized [2Fe-2S] ferredoxin (R12424, EC 2.8.1.8). Catalysed by lipoyl synthase: lipA.

[Glutathione biosynthesis, glutamate => glutathione (module M00118, complete in this genome)]
(1) L-Glutamate => gamma-L-Glutamyl-L-cysteine. ATP + L-Glutamate + L-Cysteine <=> ADP + Orthophosphate + gamma-L-Glutamyl-L-cysteine (R00894, EC 6.3.2.2). Catalysed by glutamate---cysteine ligase: IRL76_03365.
(2) gamma-L-Glutamyl-L-cysteine => Glutathione. ATP + gamma-L-Glutamyl-L-cysteine + Glycine <=> ADP + Orthophosphate + Glutathione (R00497, EC 6.3.2.3). Catalysed by glutathione synthase: gshB (IRL76_05500).

[Heme biosynthesis, plants and bacteria, glutamate => heme (module M00121, partly present)]
(1) L-Glutamate => L-Glutamyl-tRNA(Glu). tRNA(Glu) + L-Glutamate + ATP <=> L-Glutamyl-tRNA(Glu) + Diphosphate + AMP (R05578, EC 6.1.1.17). Catalysed by glutamyl-tRNA synthetase: IRL76_06000, IRL76_11410.
(2) L-Glutamyl-tRNA(Glu) => (S)-4-Amino-5-oxopentanoate. Reaction R04109. No gene is listed for this step.
(3) (S)-4-Amino-5-oxopentanoate => 5-Aminolevulinate. 5-Aminolevulinate <=> (S)-4-Amino-5-oxopentanoate (R02272, EC 5.4.3.8). Catalysed by glutamate-1-semialdehyde 2,1-aminomutase: IRL76_11215.
(4) 5-Aminolevulinate => Porphobilinogen. 2 5-Aminolevulinate <=> Porphobilinogen + 2 H2O (R00036, EC 4.2.1.24). Catalysed by porphobilinogen synthase: hemB (IRL76_12685).
(5) Porphobilinogen => Hydroxymethylbilane. 4 Porphobilinogen + H2O <=> Hydroxymethylbilane + 4 Ammonia (R00084, EC 2.5.1.61). Catalysed by hydroxymethylbilane synthase: hemC (IRL76_08940).
(6) Hydroxymethylbilane => Uroporphyrinogen III. Hydroxymethylbilane <=> Uroporphyrinogen III + H2O (R03165, EC 4.2.1.75). Catalysed by uroporphyrinogen-III synthase: IRL76_08935.
(7) Uroporphyrinogen III => Coproporphyrinogen III. Uroporphyrinogen III <=> Coproporphyrinogen III + 4 CO2 (R03197, EC 4.1.1.37). Catalysed by uroporphyrinogen decarboxylase: IRL76_12810.
(8) Coproporphyrinogen III => Protoporphyrinogen IX. Coproporphyrinogen III + Oxygen <=> Protoporphyrinogen IX + 2 CO2 + 2 H2O (R03220, EC 1.3.3.3). Catalysed by coproporphyrinogen III oxidase: hemF (IRL76_00580). Alternatively: Coproporphyrinogen III + 2 S-Adenosyl-L-methionine <=> Protoporphyrinogen IX + 2 CO2 + 2 L-Methionine + 2 5'-Deoxyadenosine (R06895, EC 1.3.98.3). Catalysed by oxygen-independent coproporphyrinogen III oxidase: hemN (IRL76_02460).
(9) Protoporphyrinogen IX => Protoporphyrin. Protoporphyrinogen IX + 3 Acceptor <=> Protoporphyrin + 3 Reduced acceptor (R12605, EC 1.3.99.-). Catalysed by protoporphyrinogen IX oxidase: IRL76_12805.
(10) Protoporphyrin => Heme. Protoporphyrin + Fe2+ <=> Heme + 2 H+ (R00310, EC 4.98.1.1). Catalysed by protoporphyrin/coproporphyrin ferrochelatase: IRL76_10610.

[Riboflavin biosynthesis, plants and bacteria, GTP => riboflavin/FMN/FAD (module M00125, partly present)]
(1) GTP => 2,5-Diamino-6-(5-phospho-D-ribosylamino)pyrimidin-4(3H)-one. GTP + 4 H2O <=> Formate + 2,5-Diamino-6-(5-phospho-D-ribosylamino)pyrimidin-4(3H)-one + 2 Orthophosphate (R00425, EC 3.5.4.25). Catalysed by GTP cyclohydrolase II: ribA (IRL76_13740); 3,4-dihydroxy 2-butanone 4-phosphate synthase / GTP cyclohydrolase II: IRL76_10150, ribB (IRL76_05205).
(2) 2,5-Diamino-6-(5-phospho-D-ribosylamino)pyrimidin-4(3H)-one => 5-Amino-6-(5'-phosphoribosylamino)uracil. 2,5-Diamino-6-(5-phospho-D-ribosylamino)pyrimidin-4(3H)-one + H2O <=> 5-Amino-6-(5'-phosphoribosylamino)uracil + Ammonia (R03459, EC 3.5.4.26). Catalysed by diaminohydroxyphosphoribosylaminopyrimidine deaminase / 5-amino-6-(5-phosphoribosylamino)uracil reductase: ribD (IRL76_09985).
(3) 5-Amino-6-(5'-phosphoribosylamino)uracil => 5-Amino-6-(5'-phospho-D-ribitylamino)uracil. 5-Amino-6-(5'-phospho-D-ribitylamino)uracil + NADP+ <=> 5-Amino-6-(5'-phosphoribosylamino)uracil + NADPH + H+ (R03458, EC 1.1.1.193). Catalysed by diaminohydroxyphosphoribosylaminopyrimidine deaminase / 5-amino-6-(5-phosphoribosylamino)uracil reductase: ribD.
(4) 5-Amino-6-(5'-phospho-D-ribitylamino)uracil => 5-Amino-6-(1-D-ribitylamino)uracil. Reaction R07280. No gene is listed for this step.
(5) New starting compound: D-Ribulose 5-phosphate => L-3,4-Dihydroxybutan-2-one 4-phosphate. D-Ribulose 5-phosphate <=> L-3,4-Dihydroxybutan-2-one 4-phosphate + Formate (R07281, EC 4.1.99.12). Catalysed by 3,4-dihydroxy 2-butanone 4-phosphate synthase: IRL76_10150; 3,4-dihydroxy 2-butanone 4-phosphate synthase / GTP cyclohydrolase II: IRL76_10150, ribB.
(6) 5-Amino-6-(1-D-ribitylamino)uracil + L-3,4-Dihydroxybutan-2-one 4-phosphate => 6,7-Dimethyl-8-(D-ribityl)lumazine. 5-Amino-6-(1-D-ribitylamino)uracil + L-3,4-Dihydroxybutan-2-one 4-phosphate <=> 6,7-Dimethyl-8-(D-ribityl)lumazine + 2 H2O + Orthophosphate (R04457, EC 2.5.1.78). Catalysed by 6,7-dimethyl-8-ribityllumazine synthase: IRL76_05195.
(7) 6,7-Dimethyl-8-(D-ribityl)lumazine => Riboflavin. 2 6,7-Dimethyl-8-(D-ribityl)lumazine <=> Riboflavin + 5-Amino-6-(1-D-ribitylamino)uracil (R00066, EC 2.5.1.9). Catalysed by riboflavin synthase: IRL76_09990.
(8) Riboflavin => FMN. ATP + Riboflavin <=> ADP + FMN (R00549, EC 2.7.1.26). Catalysed by riboflavin kinase / FMN adenylyltransferase: IRL76_12375.
(9) FMN => FAD. ATP + FMN <=> Diphosphate + FAD (R00161, EC 2.7.7.2). Catalysed by riboflavin kinase / FMN adenylyltransferase: IRL76_12375.

[Pimeloyl-ACP biosynthesis, BioC-BioH pathway, malonyl-ACP => pimeloyl-ACP (module M00572, partly present)]
(1) Malonyl-[acyl-carrier protein] => Malonyl-[acp] methyl ester. Reaction R09543. No gene is listed for this step.
(2) Malonyl-[acp] methyl ester => 3-Ketoglutaryl-[acp] methyl ester. Malonyl-[acp] methyl ester + Malonyl-[acyl-carrier protein] <=> 3-Ketoglutaryl-[acp] methyl ester + CO2 + Acyl-carrier protein (R10115, EC 2.3.1.179). Catalysed by 3-oxoacyl-[acyl-carrier-protein] synthase II: fabF (IRL76_04010).
(3) 3-Ketoglutaryl-[acp] methyl ester => 3-Hydroxyglutaryl-[acp] methyl ester. 3-Ketoglutaryl-[acp] methyl ester + NADPH + H+ <=> 3-Hydroxyglutaryl-[acp] methyl ester + NADP+ (R10116, EC 1.1.1.100). Catalysed by 3-oxoacyl-[acyl-carrier protein] reductase: IRL76_06615, fabG (IRL76_06795), IRL76_06845, IRL76_09505.
(4) 3-Hydroxyglutaryl-[acp] methyl ester => Enoylglutaryl-[acp] methyl ester. 3-Hydroxyglutaryl-[acp] methyl ester <=> Enoylglutaryl-[acp] methyl ester + H2O (R10117, EC 4.2.1.59). Catalysed by 3-hydroxyacyl-[acyl-carrier-protein] dehydratase: fabZ (IRL76_03840).
(5) Enoylglutaryl-[acp] methyl ester => Glutaryl-[acp] methyl ester. Enoylglutaryl-[acp] methyl ester + NADPH + H+ <=> Glutaryl-[acp] methyl ester + NADP+ (R10118, EC 1.3.1.10). Catalysed by enoyl-[acyl-carrier protein] reductase I: fabI (IRL76_12530).
(6) Glutaryl-[acp] methyl ester => 3-Ketopimeloyl-[acp] methyl ester. Glutaryl-[acp] methyl ester + Malonyl-[acyl-carrier protein] <=> 3-Ketopimeloyl-[acp] methyl ester + CO2 + Acyl-carrier protein (R10119, EC 2.3.1.179). Catalysed by 3-oxoacyl-[acyl-carrier-protein] synthase II: fabF.
(7) 3-Ketopimeloyl-[acp] methyl ester => 3-Hydroxypimeloyl-[acp] methyl ester. 3-Ketopimeloyl-[acp] methyl ester + NADPH + H+ <=> 3-Hydroxypimeloyl-[acp] methyl ester + NADP+ (R10120, EC 1.1.1.100). Catalysed by 3-oxoacyl-[acyl-carrier protein] reductase: IRL76_06615, fabG, IRL76_06845, IRL76_09505.
(8) 3-Hydroxypimeloyl-[acp] methyl ester => Enoylpimeloyl-[acp] methyl ester. 3-Hydroxypimeloyl-[acp] methyl ester <=> Enoylpimeloyl-[acp] methyl ester + H2O (R10121, EC 4.2.1.59). Catalysed by 3-hydroxyacyl-[acyl-carrier-protein] dehydratase: fabZ.
(9) Enoylpimeloyl-[acp] methyl ester => Pimeloyl-[acyl-carrier protein] methyl ester. Enoylpimeloyl-[acp] methyl ester + NADPH + H+ <=> Pimeloyl-[acyl-carrier protein] methyl ester + NADP+ (R10122, EC 1.3.1.10). Catalysed by enoyl-[acyl-carrier protein] reductase I: fabI.
(10) Pimeloyl-[acyl-carrier protein] methyl ester => Pimeloyl-[acyl-carrier protein]. Reaction R09725. No gene is listed for this step.

[Siroheme biosynthesis, glutamyl-tRNA => siroheme (module M00846, partly present)]
(1) L-Glutamyl-tRNA(Glu) => (S)-4-Amino-5-oxopentanoate. Reaction R04109. No gene is listed for this step.
(2) (S)-4-Amino-5-oxopentanoate => 5-Aminolevulinate. Reaction R02272 (IRL76_11215), as in step 3 of module M00121.
(3) 5-Aminolevulinate => Porphobilinogen. Reaction R00036 (hemB), as in step 4 of module M00121.
(4) Porphobilinogen => Hydroxymethylbilane. Reaction R00084 (hemC), as in step 5 of module M00121.
(5) Hydroxymethylbilane => Uroporphyrinogen III. Reaction R03165 (IRL76_08935), as in step 6 of module M00121.
(6) Uroporphyrinogen III => Precorrin 2. 2 S-Adenosyl-L-methionine + Uroporphyrinogen III <=> 2 S-Adenosyl-L-homocysteine + Precorrin 2 (R03194, EC 2.1.1.107). Catalysed by uroporphyrin-III C-methyltransferase / precorrin-2 dehydrogenase / sirohydrochlorin ferrochelatase: IRL76_02425; uroporphyrin-III C-methyltransferase: cobA (IRL76_02215).
(7) Precorrin 2 => Sirohydrochlorin. Precorrin 2 + NAD+ <=> Sirohydrochlorin + NADH + H+ (R03947, EC 1.3.1.76). Catalysed by uroporphyrin-III C-methyltransferase / precorrin-2 dehydrogenase / sirohydrochlorin ferrochelatase: IRL76_02425.
(8) Sirohydrochlorin => Siroheme. Siroheme + 2 H+ <=> Fe2+ + Sirohydrochlorin (R02864, EC 4.99.1.4). Catalysed by uroporphyrin-III C-methyltransferase / precorrin-2 dehydrogenase / sirohydrochlorin ferrochelatase: IRL76_02425.

[De novo pyrimidine biosynthesis, glutamine (+ PRPP) => UMP (module M00051, partly present)]
(1) L-Glutamine => Carbamoyl phosphate. 2 ATP + L-Glutamine + HCO3- + H2O <=> 2 ADP + Orthophosphate + L-Glutamate + Carbamoyl phosphate (R00575, EC 6.3.5.5). Catalysed by carbamoyl-phosphate synthase large subunit: carB (IRL76_05130); carbamoyl-phosphate synthase small subunit: carA (IRL76_05125).
(2) Carbamoyl phosphate => N-Carbamoyl-L-aspartate. Carbamoyl phosphate + L-Aspartate <=> Orthophosphate + N-Carbamoyl-L-aspartate (R01397, EC 2.1.3.2). Catalysed by aspartate carbamoyltransferase catalytic subunit: IRL76_01400.
(3) N-Carbamoyl-L-aspartate => (S)-Dihydroorotate. (S)-Dihydroorotate + H2O <=> N-Carbamoyl-L-aspartate (R01993, EC 3.5.2.3). Catalysed by dihydroorotase: IRL76_01405, pyrC (IRL76_03305).
(4) (S)-Dihydroorotate => Orotate. (S)-Dihydroorotate + Quinone <=> Orotate + Hydroquinone (R01868, EC 1.3.5.2). Catalysed by dihydroorotate dehydrogenase: IRL76_13005.
(5) Orotate + 5-Phospho-alpha-D-ribose 1-diphosphate => Orotidine 5'-phosphate. Orotidine 5'-phosphate + Diphosphate <=> Orotate + 5-Phospho-alpha-D-ribose 1-diphosphate (R01870, EC 2.4.2.10). Catalysed by orotate phosphoribosyltransferase: IRL76_03195.
(6) Orotidine 5'-phosphate => UMP. Orotidine 5'-phosphate <=> UMP + CO2 (R00965, EC 4.1.1.23). Catalysed by orotidine-5'-phosphate decarboxylase: pyrF (IRL76_07090).

[Ubiquinone biosynthesis, prokaryotes, chorismate (+ polyprenyl-PP) => ubiquinol (module M00117, partly present)]
(1) Chorismate <=> 4-Hydroxybenzoate. Reaction R01302. No gene is listed for this step.
(2) 4-Hydroxybenzoate + all-trans-Polyprenyl diphosphate => 4-Hydroxy-3-polyprenylbenzoate. all-trans-Polyprenyl diphosphate + 4-Hydroxybenzoate <=> 4-Hydroxy-3-polyprenylbenzoate + Diphosphate (R05000, EC 2.5.1.39). Catalysed by 4-hydroxybenzoate polyprenyltransferase: IRL76_03375.
(3) 4-Hydroxy-3-polyprenylbenzoate => 2-Polyprenylphenol. Reaction R04985. No gene is listed for this step.
(4) 2-Polyprenylphenol => 2-Polyprenyl-6-hydroxyphenol. Reaction R08768. No gene is listed for this step.
(5) 2-Polyprenyl-6-hydroxyphenol => 2-Polyprenyl-6-methoxyphenol. 2-Polyprenyl-6-hydroxyphenol + S-Adenosyl-L-methionine <=> 2-Polyprenyl-6-methoxyphenol + S-Adenosyl-L-homocysteine (R08769, EC 2.1.1.222). Catalysed by 2-polyprenyl-6-hydroxyphenyl methylase / 3-demethylubiquinone-9 3-methyltransferase: ubiG (IRL76_11320).
(6) 2-Polyprenyl-6-methoxyphenol => 2-Methoxy-6-all-trans-polyprenyl-1,4-benzoquinol. 2-Polyprenyl-6-methoxyphenol + Oxygen <=> 2-Methoxy-6-all-trans-polyprenyl-1,4-benzoquinol + H2O (R12658, EC 1.14.13.-). Catalysed by 2-octaprenyl-6-methoxyphenol hydroxylase: IRL76_08925.
(7) 2-Methoxy-6-all-trans-polyprenyl-1,4-benzoquinol => 5-Methoxy-2-methyl-3-(all-trans-polyprenyl)benzene-1,4-diol. S-Adenosyl-L-methionine + 2-Methoxy-6-all-trans-polyprenyl-1,4-benzoquinol <=> S-Adenosyl-L-homocysteine + 5-Methoxy-2-methyl-3-(all-trans-polyprenyl)benzene-1,4-diol (R09737, EC 2.1.1.201). Catalysed by demethylmenaquinone methyltransferase / 2-methoxy-6-polyprenyl-1,4-benzoquinol methylase: IRL76_14390.
(8) 5-Methoxy-2-methyl-3-(all-trans-polyprenyl)benzene-1,4-diol => 3-Demethylubiquinol. 5-Methoxy-2-methyl-3-(all-trans-polyprenyl)benzene-1,4-diol + Reduced acceptor + Oxygen <=> 3-Demethylubiquinol + Acceptor + H2O (R12067, EC 1.14.99.60). Catalysed by 3-demethoxyubiquinol 3-hydroxylase: IRL76_12550.
(9) 3-Demethylubiquinol => Ubiquinol. S-Adenosyl-L-methionine + 3-Demethylubiquinol <=> S-Adenosyl-L-homocysteine + Ubiquinol (R12657, EC 2.1.1.64). Catalysed by 2-polyprenyl-6-hydroxyphenyl methylase / 3-demethylubiquinone-9 3-methyltransferase: ubiG.

[NAD biosynthesis, tryptophan => quinolinate => NAD (module M00912, partly present)]
(1) L-Tryptophan => L-Formylkynurenine. L-Tryptophan + Oxygen <=> L-Formylkynurenine (R00678, EC 1.13.11.11, 1.13.11.52). Catalysed by tryptophan 2,3-dioxygenase: IRL76_11890; indoleamine 2,3-dioxygenase: IRL76_05555.
(2) L-Formylkynurenine => L-Kynurenine. L-Formylkynurenine + H2O <=> Formate + L-Kynurenine (R01959, EC 3.5.1.9). Catalysed by arylformamidase: kynB (IRL76_11885).
(3) L-Kynurenine => 3-Hydroxy-L-kynurenine. Reaction R01960. No gene is listed for this step.
(4) 3-Hydroxy-L-kynurenine => 3-Hydroxyanthranilate. 3-Hydroxy-L-kynurenine + H2O <=> 3-Hydroxyanthranilate + L-Alanine (R02668, EC 3.7.1.3). Catalysed by kynureninase: kynU (IRL76_11880).
(5) 3-Hydroxyanthranilate => 2-Amino-3-carboxymuconate semialdehyde. Reaction R02665. No gene is listed for this step.
(6) 2-Amino-3-carboxymuconate semialdehyde => Quinolinate. Quinolinate + H2O <=> 2-Amino-3-carboxymuconate semialdehyde (R04293). Non-enzymatic.
(7) Quinolinate => Nicotinate D-ribonucleotide. Reaction R03348 (nadC), as in step 3 of module M00115.
(8) Nicotinate D-ribonucleotide => Deamino-NAD+. Reaction R03005 (IRL76_12580), as in step 4 of module M00115.
(9) Deamino-NAD+ => NAD+. Reaction R00257 (IRL76_04235), as in step 5 of module M00115.

[Thiamine biosynthesis, prokaryotes, AIR (+ DXP/tyrosine) => TMP/TPP (module M00127, partly present)]
(1) Sulfur-carrier protein => Adenylyl-[sulfur-carrier protein]. Reaction R07459. No gene is listed for this step.
(2) Adenylyl-[sulfur-carrier protein] => Thiocarboxy-[sulfur-carrier protein]. Reaction R07461. No gene is listed for this step.
(3) New starting compound: L-Tyrosine => Iminoglycine. Reaction R10246. No gene is listed for this step.
(4) 1-Deoxy-D-xylulose 5-phosphate + Iminoglycine + Thiocarboxy-[sulfur-carrier protein] => 2-[(2R,5Z)-2-Carboxy-4-methylthiazol-5(2H)-ylidene]ethyl phosphate. 1-Deoxy-D-xylulose 5-phosphate + Iminoglycine + Thiocarboxy-[sulfur-carrier protein] <=> 2-[(2R,5Z)-2-Carboxy-4-methylthiazol-5(2H)-ylidene]ethyl phosphate + Sulfur-carrier protein + 2 H2O (R10247, EC 2.8.1.10). Catalysed by thiazole synthase: thiS (IRL76_12980).
(5) 2-[(2R,5Z)-2-Carboxy-4-methylthiazol-5(2H)-ylidene]ethyl phosphate => 2-(2-Carboxy-4-methylthiazol-5-yl)ethyl phosphate. Reaction R09977. No gene is listed for this step.
(6) New starting compound: Aminoimidazole ribotide => 4-Amino-2-methyl-5-(phosphooxymethyl)pyrimidine. Aminoimidazole ribotide + S-Adenosyl-L-methionine <=> 4-Amino-2-methyl-5-(phosphooxymethyl)pyrimidine + 5'-Deoxyadenosine + L-Methionine + Formate + CO (R03472, EC 4.1.99.17). Catalysed by phosphomethylpyrimidine synthase: thiC (IRL76_00205).
(7) 4-Amino-2-methyl-5-(phosphooxymethyl)pyrimidine => 4-Amino-5-hydroxymethyl-2-methylpyrimidine diphosphate. ATP + 4-Amino-2-methyl-5-(phosphooxymethyl)pyrimidine <=> ADP + 4-Amino-5-hydroxymethyl-2-methylpyrimidine diphosphate (R04509, EC 2.7.4.7). Catalysed by hydroxymethylpyrimidine/phosphomethylpyrimidine kinase: thiD (IRL76_10380).
(8) 4-Amino-5-hydroxymethyl-2-methylpyrimidine diphosphate + 2-(2-Carboxy-4-methylthiazol-5-yl)ethyl phosphate => Thiamin monophosphate. 4-Amino-5-hydroxymethyl-2-methylpyrimidine diphosphate + 2-(2-Carboxy-4-methylthiazol-5-yl)ethyl phosphate <=> Thiamin monophosphate + Diphosphate + CO2 (R10712, EC 2.5.1.3). Catalysed by thiamine-phosphate pyrophosphorylase: IRL76_04630, IRL76_13860.
(9) Thiamin monophosphate => Thiamin diphosphate. ATP + Thiamin monophosphate <=> ADP + Thiamin diphosphate (R00617, EC 2.7.4.16). Catalysed by thiamine-monophosphate kinase: thiL (IRL76_03030).

[Pyridoxal phosphate biosynthesis, erythrose-4P => pyridoxal-P (module M00124, partly present)]
(1) D-Erythrose 4-phosphate <=> 4-Phospho-D-erythronate. Reaction R01825. No gene is listed for this step.
(2) 4-Phospho-D-erythronate <=> 2-Oxo-3-hydroxy-4-phosphobutanoate. Reaction R04210. No gene is listed for this step.
(3) 2-Oxo-3-hydroxy-4-phosphobutanoate <=> O-Phospho-4-hydroxy-L-threonine. O-Phospho-4-hydroxy-L-threonine + 2-Oxoglutarate <=> 2-Oxo-3-hydroxy-4-phosphobutanoate + L-Glutamate (R05085, EC 2.6.1.52). Catalysed by phosphoserine aminotransferase: IRL76_02360.
(4) O-Phospho-4-hydroxy-L-threonine => 2-Amino-3-oxo-4-phosphonooxybutyrate. O-Phospho-4-hydroxy-L-threonine + NAD+ <=> 2-Amino-3-oxo-4-phosphonooxybutyrate + NADH + H+ (R05681, EC 1.1.1.262). Catalysed by 4-hydroxythreonine-4-phosphate dehydrogenase: pdxA (IRL76_08720).
(5) 2-Amino-3-oxo-4-phosphonooxybutyrate => 3-Amino-2-oxopropyl phosphate. 2-Amino-3-oxo-4-phosphonooxybutyrate <=> 3-Amino-2-oxopropyl phosphate + CO2 (R07406, EC 1.1.1.262). Catalysed by 4-hydroxythreonine-4-phosphate dehydrogenase: pdxA.
(6) 3-Amino-2-oxopropyl phosphate => Pyridoxine phosphate. 3-Amino-2-oxopropyl phosphate + 1-Deoxy-D-xylulose 5-phosphate <=> Pyridoxine phosphate + Orthophosphate + 2 H2O (R05838, EC 2.6.99.2). Catalysed by pyridoxine 5-phosphate synthase: IRL76_03190.
(7) Pyridoxine phosphate => Pyridoxal phosphate. Pyridoxine phosphate + Oxygen <=> Hydrogen peroxide + Pyridoxal phosphate (R00278, EC 1.4.3.5). Catalysed by pyridoxamine 5'-phosphate oxidase: IRL76_03475, pdxH (IRL76_10060), pdxH (IRL76_12515).

[C1-unit interconversion, prokaryotes (module M00140, partly present)]
(1) Tetrahydrofolate => 5,10-Methylenetetrahydrofolate. 5,10-Methylenetetrahydrofolate + Glycine + H2O <=> Tetrahydrofolate + L-Serine (R00945, EC 2.1.2.1). Catalysed by glycine hydroxymethyltransferase: IRL76_05090.
(2) 5,10-Methylenetetrahydrofolate <=> 5,10-Methenyltetrahydrofolate. 5,10-Methylenetetrahydrofolate + NADP+ <=> 5,10-Methenyltetrahydrofolate + NADPH (R01220, EC 1.5.1.5). Catalysed by methylenetetrahydrofolate dehydrogenase (NADP+) / methenyltetrahydrofolate cyclohydrolase: folD (IRL76_14015).
(3) 5,10-Methenyltetrahydrofolate <=> 10-Formyltetrahydrofolate. 5,10-Methenyltetrahydrofolate + H2O <=> 10-Formyltetrahydrofolate + H+ (R01655, EC 3.5.4.9). Catalysed by methylenetetrahydrofolate dehydrogenase (NADP+) / methenyltetrahydrofolate cyclohydrolase: folD.
(4) 10-Formyltetrahydrofolate => Tetrahydrofolate. Reaction R00943. No gene is listed for this step.

[Pantothenate biosynthesis, valine/L-aspartate => pantothenate (module M00119, partly present)]
(1) L-Valine <=> 3-Methyl-2-oxobutanoic acid. L-Valine + 2-Oxoglutarate <=> 3-Methyl-2-oxobutanoic acid + L-Glutamate (R01214, EC 2.6.1.42). Catalysed by branched-chain amino acid aminotransferase: IRL76_04245, IRL76_05670.
(2) 3-Methyl-2-oxobutanoic acid => 2-Dehydropantoate. 5,10-Methylenetetrahydrofolate + 3-Methyl-2-oxobutanoic acid + H2O <=> Tetrahydrofolate + 2-Dehydropantoate (R01226, EC 2.1.2.11). Catalysed by 3-methyl-2-oxobutanoate hydroxymethyltransferase: panB (IRL76_04730).
(3) 2-Dehydropantoate => (R)-Pantoate. Reaction R02472. No gene is listed for this step.
(4) New starting compound: L-Aspartate => beta-Alanine. Reaction R00489. No gene is listed for this step.
(5) (R)-Pantoate + beta-Alanine => Pantothenate. ATP + (R)-Pantoate + beta-Alanine <=> AMP + Diphosphate + Pantothenate (R02473, EC 6.3.2.1). Catalysed by pantoate--beta-alanine ligase: IRL76_12265.

[Further reactions]
- Hydrogenobyrinate a,c diamide => Cob(II)yrinate a,c diamide. Hydrogenobyrinate a,c diamide + Cobalt ion + ATP + H2O <=> Cob(II)yrinate a,c diamide + Orthophosphate + ADP + H+ (R05227, EC 6.6.1.2). Catalysed by cobaltochelatase CobS: cobS (IRL76_03130); cobaltochelatase CobT: cobT (IRL76_08490).
- Demethylmenaquinol => Menaquinol. Demethylmenaquinol + S-Adenosyl-L-methionine <=> Menaquinol + S-Adenosyl-L-homocysteine (R09736, EC 2.1.1.163). Catalysed by demethylmenaquinone methyltransferase / 2-methoxy-6-polyprenyl-1,4-benzoquinol methylase: IRL76_14390.
- Cob(II)yrinate a,c diamide => Adenosyl cobyrinate a,c diamide. 2 ATP + 2 Cob(II)yrinate a,c diamide + [Reduced NADPH---hemoprotein reductase] <=> 2 Triphosphate + 2 Adenosyl cobyrinate a,c diamide + [Oxidized NADPH---hemoprotein reductase] (R12184, EC 2.5.1.17). Catalysed by cob(I)alamin adenosyltransferase: IRL76_11855.
- Coproporphyrin III => Fe-coproporphyrin III. Fe-coproporphyrin III + 2 H+ <=> Coproporphyrin III + Fe2+ (R11329, EC 4.99.1.9). Catalysed by protoporphyrin/coproporphyrin ferrochelatase: IRL76_10610.
- D-Fructose 6-phosphate => D-Mannose 6-phosphate. D-Mannose 6-phosphate <=> D-Fructose 6-phosphate (R00772, EC 5.3.1.8). Catalysed by mannose-6-phosphate isomerase: IRL76_07205.
- Glycine => 5-Aminolevulinate. Succinyl-CoA + Glycine <=> 5-Aminolevulinate + CoA + CO2 (R00830, EC 2.3.1.37). Catalysed by 5-aminolevulinate synthase: hemA (IRL76_08075).
- D-Glucose 1-phosphate => UDP-glucose. UTP + D-Glucose 1-phosphate <=> Diphosphate + UDP-glucose (R00289, EC 2.7.7.9). Catalysed by UTP--glucose-1-phosphate uridylyltransferase: galU (IRL76_13485).
- UDP-glucose => UDP-glucuronate. UDP-glucose + H2O + 2 NAD+ <=> UDP-glucuronate + 2 NADH + 2 H+ (R00286, EC 1.1.1.22). Catalysed by UDPglucose 6-dehydrogenase: IRL76_07415.
- Thiamin monophosphate => Thiamine. Thiamin monophosphate + H2O <=> Thiamine + Orthophosphate (R02135, EC 3.1.3.1). Catalysed by alkaline phosphatase: IRL76_13750.
- Dethiobiotin => Biotin. Dethiobiotin + Sulfur donor + 2 S-Adenosyl-L-methionine + 2 e- + 2 H+ <=> Biotin + 2 L-Methionine + 2 5'-Deoxyadenosine (R01078, EC 2.8.1.6). Catalysed by biotin synthase: bioB (IRL76_04290).
- 3-Aminopropanal => beta-Alanine. 3-Aminopropanal + NAD+ + H2O <=> beta-Alanine + NADH + H+ (R00904, EC 1.2.1.3). Catalysed by aldehyde dehydrogenase (NAD+): IRL76_10905.
- Chorismate => 4-Amino-4-deoxychorismate. Chorismate + L-Glutamine <=> 4-Amino-4-deoxychorismate + L-Glutamate (R01716, EC 2.6.1.85). Catalysed by para-aminobenzoate synthetase / 4-amino-4-deoxychorismate lyase: pabB (IRL76_13775).
- 4-Amino-4-deoxychorismate => 4-Aminobenzoate. 4-Amino-4-deoxychorismate <=> 4-Aminobenzoate + Pyruvate (R05553, EC 4.1.3.38). Catalysed by para-aminobenzoate synthetase / 4-amino-4-deoxychorismate lyase: pabB.
- Heme => Heme O. Heme + H2O + trans,trans-Farnesyl diphosphate <=> Heme O + Diphosphate (R07411, EC 2.5.1.141). Catalysed by heme o synthase: IRL76_03215.
- Heme O => Heme A. Heme O + H2O + 2 Acceptor <=> Heme A + 2 Reduced acceptor (R07412, EC 1.17.99.9). Catalysed by heme a synthase: IRL76_12970.
- GTP => 7,8-Dihydroneopterin 3'-triphosphate. GTP + H2O <=> 7,8-Dihydroneopterin 3'-triphosphate + Formate (R00424, EC 3.5.4.16). Catalysed by GTP cyclohydrolase IA: folE.
- 4-Methyl-5-(2-phosphooxyethyl)thiazole + 4-Amino-5-hydroxymethyl-2-methylpyrimidine diphosphate => Thiamin monophosphate. 4-Amino-5-hydroxymethyl-2-methylpyrimidine diphosphate + 4-Methyl-5-(2-phosphooxyethyl)thiazole <=> Diphosphate + Thiamin monophosphate (R03223, EC 2.5.1.3). Catalysed by thiamine-phosphate pyrophosphorylase: IRL76_04630, IRL76_13860.
- NAD+ => NADP+. ATP + NAD+ <=> ADP + NADP+ (R00104, EC 2.7.1.23). Catalysed by NAD+ kinase: IRL76_04490.
- Dihydrofolate <=> Folate. Dihydrofolate + NAD+ <=> Folate + NADH + H+ (R02235, EC 1.5.1.3). Catalysed by dihydrofolate reductase: IRL76_12385.
- Folate => Tetrahydrofolate. Tetrahydrofolate + 2 NAD+ <=> Folate + 2 NADH + 2 H+ (R00937, EC 1.5.1.3). Catalysed by dihydrofolate reductase: IRL76_12385.
- Tetrahydrofolate <=> THF-L-glutamate. ATP + Tetrahydrofolate + L-Glutamate <=> ADP + Orthophosphate + THF-L-glutamate (R00942, EC 6.3.2.17). Catalysed by dihydrofolate synthase / folylpolyglutamate synthase: IRL76_07125.
- Folate => Tetrahydrofolate. Tetrahydrofolate + 2 NADP+ <=> Folate + 2 NADPH + 2 H+ (R00940, EC 1.5.1.3). Catalysed by dihydrofolate reductase: IRL76_12385.
- Dihydrofolate <=> Folate. Dihydrofolate + NADP+ <=> Folate + NADPH + H+ (R02236, EC 1.5.1.3). Catalysed by dihydrofolate reductase: IRL76_12385.
- UDP-glucuronate <=> UDP-D-galacturonate (R01385, EC 5.1.3.6). Catalysed by UDP-glucuronate 4-epimerase: IRL76_07410.
- 4-Amino-5-hydroxymethyl-2-methylpyrimidine => 4-Amino-2-methyl-5-(phosphooxymethyl)pyrimidine. ATP + 4-Amino-5-hydroxymethyl-2-methylpyrimidine <=> ADP + 4-Amino-2-methyl-5-(phosphooxymethyl)pyrimidine (R03471, EC 2.7.1.49). Catalysed by hydroxymethylpyrimidine/phosphomethylpyrimidine kinase: thiD.
- Enzyme N6-(dihydrolipoyl)lysine <=> Enzyme N6-(lipoyl)lysine. Enzyme N6-(dihydrolipoyl)lysine + NAD+ <=> Enzyme N6-(lipoyl)lysine + NADH + H+ (R07618, EC 1.8.1.4). Catalysed by dihydrolipoyl dehydrogenase: lpdA (IRL76_05660), lpdA (IRL76_07650).
- L-Methionine => S-Adenosyl-L-methionine. Orthophosphate + Diphosphate + S-Adenosyl-L-methionine <=> ATP + L-Methionine + H2O (R00177, EC 2.5.1.6). Catalysed by S-adenosylmethionine synthetase: IRL76_11715.
- Cob(I)alamin => Cobamide coenzyme. ATP + Cob(I)alamin <=> Triphosphate + Cobamide coenzyme (R01492, EC 2.5.1.17). Catalysed by cob(I)alamin adenosyltransferase: IRL76_11855.
- 3-(4-Hydroxyphenyl)pyruvate => Homogentisate. 3-(4-Hydroxyphenyl)pyruvate + Oxygen <=> Homogentisate + CO2 (R02521, EC 1.13.11.27). Catalysed by 4-hydroxyphenylpyruvate dioxygenase: hppD (IRL76_05890).
- L-Cysteine => [Enzyme]-S-sulfanylcysteine. [Enzyme]-cysteine + L-Cysteine <=> [Enzyme]-S-sulfanylcysteine + L-Alanine (R07460, EC 2.8.1.7). Catalysed by cysteine desulfurase: IRL76_02640, IRL76_02645.
- Octanoic acid => [Lipoyl-carrier protein E2]-N6-octanoyl-L-lysine. ATP + Octanoic acid + Lipoyl-carrier protein E2 <=> [Lipoyl-carrier protein E2]-N6-octanoyl-L-lysine + AMP + Diphosphate (R12429, EC 6.3.1.20). Catalysed by lipoate---protein ligase: IRL76_11060.
- 7,8-Dihydrobiopterin => Tetrahydrobiopterin. Tetrahydrobiopterin + NADP+ <=> 7,8-Dihydrobiopterin + NADPH + H+ (R11765, EC 1.5.1.3). Catalysed by dihydrofolate reductase: IRL76_12385.
- THF-polyglutamate <=> THF-polyglutamate. ATP + THF-polyglutamate(n) + L-Glutamate <=> ADP + Orthophosphate + THF-polyglutamate(n+1) (R04241, EC 6.3.2.17). Catalysed by dihydrofolate synthase / folylpolyglutamate synthase: IRL76_07125.

[Modules complete in this genome]
- Tetrahydrofolate biosynthesis, GTP => THF (M00126)
- Adenine ribonucleotide biosynthesis, IMP => ADP,ATP (M00049)
- Pyrimidine ribonucleotide biosynthesis, UMP => UDP/UTP,CDP/CTP (M00052)
- NAD biosynthesis, aspartate => quinolinate => NAD (M00115)
- Glutathione biosynthesis, glutamate => glutathione (M00118)
- Coenzyme A biosynthesis, pantothenate => CoA (M00120)
- Lipoic acid biosynthesis, plants and bacteria, octanoyl-ACP => dihydrolipoyl-E2/H (M00881)
- Molybdenum cofactor biosynthesis, GTP => molybdenum cofactor (M00880)
